# Propanoate metabolism - Sphingomonas sp. So64.6b
KEGG pathway spso00640
Organism: Sphingomonas sp. So64.6b (Prokaryotes > Bacteria > Alphaproteobacteria > Sphingomonas)
Genes are placed on KEGG's reference pathway by orthology. The organism may not use every step.
Only part of this genome's gene assignments is listed here.
Class: Metabolism > Carbohydrate metabolism

[Reactions]
(R)-Methylmalonyl-CoA <=> Succinyl-CoA (R00833, EC 5.4.99.2). Catalysed by methylmalonyl-CoA mutase: scpA (G4G27_01135).
Propanoyl-CoA <=> Propionyladenylate. Propionyladenylate + CoA <=> AMP + Propanoyl-CoA (R00926, EC 6.2.1.1). Catalysed by acetyl-CoA synthetase: acs (G4G27_01060).
Propionyladenylate <=> Propanoate. ATP + Propanoate <=> Diphosphate + Propionyladenylate (R01354, EC 6.2.1.1). Catalysed by acetyl-CoA synthetase: acs.
Enzyme N6-(dihydrolipoyl)lysine => Enzyme N6-(lipoyl)lysine. Enzyme N6-(dihydrolipoyl)lysine + NAD+ <=> Enzyme N6-(lipoyl)lysine + NADH + H+ (R07618, EC 1.8.1.4). Catalysed by dihydrolipoyl dehydrogenase: lpdA (G4G27_02660), lpdA (G4G27_10610).
Acetyl-CoA => Malonyl-CoA. ATP + Acetyl-CoA + HCO3- <=> ADP + Orthophosphate + Malonyl-CoA (R00742, EC 6.4.1.2). Catalysed by acetyl-CoA carboxylase, biotin carboxylase subunit: accC (G4G27_12170); acetyl-CoA carboxylase biotin carboxyl carrier protein: accB (G4G27_12165).
Succinate <=> Succinyl-CoA. ATP + Succinate + CoA <=> ADP + Orthophosphate + Succinyl-CoA (R00405, EC 6.2.1.5). Catalysed by succinyl-CoA synthetase alpha subunit: sucD (G4G27_02645); succinyl-CoA synthetase beta subunit: sucC (G4G27_18795).
